The Consensus Genome-Scale Metabolic Model of Yeast (hongzhonglu/digital_cell_course): Glycolysis / gluconeogenesis
Organism: Saccharomyces cerevisiae S288C
24 reactions and 38 genes.

- acetaldehyde + H+ + NADH => ethanol + NAD in the mitochondrion. mitochondrial alcohol dehydrogenase (EC 1.1.1.1), encoded by ADH4 [YGL256W] or ADH3 [YMR083W]. PMID 12499363.
- D-fructose 1-phosphate <=> D-glyceraldehyde + dihydroxyacetone phosphate in the cytoplasm. D-fructose 1-phosphate D-glyceraldehyde-3-phosphate-lyase (EC 4.1.2.13), encoded by FBA1 [YKL060C].
- D-fructose 1,6-bisphosphate <=> dihydroxyacetone phosphate + glyceraldehyde 3-phosphate in the cytoplasm. fructose-bisphosphate aldolase (EC 4.1.2.13), encoded by FBA1 [YKL060C]. PMID 8435847.
- sedoheptulose 1,7-bisphosphate <=> D-erythrose 4-phosphate + dihydroxyacetone phosphate in the cytoplasm. sedoheptulose 1,7-bisphosphate D-glyceraldehyde-3-phosphate-lyase (EC 4.1.2.13), encoded by FBA1 [YKL060C].
- dihydroxyacetone phosphate <=> glyceraldehyde 3-phosphate in the cytoplasm. triose-phosphate isomerase (EC 5.3.1.1), encoded by TPI1 [YDR050C]. PMID 6759603.
- glyceraldehyde 3-phosphate + NAD + phosphate <=> 1,3-bisphospho-D-glycerate + H+ + NADH in the cytoplasm. glyceraldehyde-3-phosphate dehydrogenase (EC 1.2.1.12), encoded by TDH3 [YGR192C] or TDH1 [YJL052W] or TDH2 [YJR009C]. PMID 3905788.
- 1,3-bisphospho-D-glycerate <=> 2,3-bisphospho-D-glyceric acid + H+ in the cytoplasm. diphosphoglyceromutase (EC 5.4.2.11), encoded by GPM1 [YKL152C]. PMID 6313356.
- 1,3-bisphospho-D-glycerate + ADP <=> 3-phosphonato-D-glycerate(3-) + ATP in the cytoplasm. phosphoglycerate kinase (EC 2.7.2.3), encoded by PGK1 [YCR012W]. PMID 6347186.
- 3-phosphonato-D-glycerate(3-) <=> 2-phospho-D-glyceric acid in the cytoplasm. phosphoglycerate mutase (EC 5.4.2.11), encoded by YOR283W or GPM1 [YKL152C]. PMID 3033435.
- 2-phospho-D-glyceric acid <=> H2O + phosphoenolpyruvate in the cytoplasm. enolase (EC 4.2.1.11), encoded by ERR2 [YPL281C] or ENO1 [YGR254W] or ENO2 [YHR174W] or ERR3 [YMR323W] or ERR1 [YOR393W]. PMID 7520111.
- ADP + H+ + phosphoenolpyruvate => ATP + pyruvate in the cytoplasm. pyruvate kinase (EC 2.7.1.40), encoded by CDC19 [YAL038W] or PYK2 [YOR347C]. PMID 6185493.
- H+ + pyruvate => acetaldehyde + carbon dioxide in the cytoplasm. pyruvate decarboxylase (EC 4.1.1.-, 4.1.1.1, 4.1.1.43, 4.1.1.74), encoded by PDC6 [YGR087C] or PDC1 [YLR044C] or PDC5 [YLR134W].
- acetaldehyde + H2O + NADP(+) => acetate + 2 H+ + NADPH in the cytoplasm. aldehyde dehydrogenase (acetaldehyde, NADP) (EC 1.2.1.4), encoded by ALD6 [YPL061W]. PMID 15256563.
- acetaldehyde + H+ + pyruvate => (R)-acetoin + carbon dioxide in the cytoplasm. pyruvate decarboxylase (acetoin-forming) (EC 4.1.1.-, 4.1.1.1, 4.1.1.43, 4.1.1.74), encoded by PDC6 [YGR087C] or PDC1 [YLR044C] or PDC5 [YLR134W]. PMID 12902239.
- acetaldehyde + H+ + NADH => ethanol + NAD in the cytoplasm. alcohol dehydrogenase, (acetaldehyde to ethanol) (EC 1.1.1.1), encoded by ADH5 [YBR145W] or ADH1 [YOL086C]. PMID 12499363.
- ATP + D-fructose => ADP + D-fructose 6-phosphate + H+ in the cytoplasm. hexokinase (D-fructose:ATP) (EC 2.7.1.1), encoded by NGK1 [YLR446W] or HXK1 [YFR053C] or HXK2 [YGL253W].
- D-glucose 6-phosphate <=> D-fructose 6-phosphate in the cytoplasm. glucose-6-phosphate isomerase (EC 5.3.1.9), encoded by PGI1 [YBR196C]. PMID 8435847. alternative MetaNetX ID MNXR130328 (PR #220)
- ATP + D-fructose 6-phosphate => ADP + D-fructose 1,6-bisphosphate + H+ in the cytoplasm. phosphofructokinase (EC 2.7.1.11), encoded by PFK1 [YGR240C] and PFK2 [YMR205C]. PMID 3007939.
- ATP + D-glucose => ADP + D-glucose 6-phosphate + H+ in the cytoplasm. hexokinase (D-glucose:ATP) (EC 2.7.1.1, 2.7.1.2), encoded by NGK1 [YLR446W] or GLK1 [YCL040W] or HXK1 [YFR053C] or HXK2 [YGL253W] or EMI2 [YDR516C]. PMID 6394965.
- ATP + D-mannose => ADP + D-mannose 6-phosphate + H+ in the cytoplasm. hexokinase (D-mannose:ATP) (EC 2.7.1.1), encoded by NGK1 [YLR446W] or HXK1 [YFR053C] or HXK2 [YGL253W].
- coenzyme A + NAD + pyruvate => acetyl-CoA + carbon dioxide + NADH in the mitochondrion. pyruvate dehydrogenase (EC 1.2.4.1, 1.8.1.4, 2.3.1.12), encoded by PDB1 [YBR221C] and PDA1 [YER178W] and LPD1 [YFL018C] and PDX1 [YGR193C] and LAT1 [YNL071W]. PMID 8433986.
- alpha-D-Glucose 6-phosphate <=> beta-D-Glucose 6-phosphate in the cytoplasm. alpha-D-Glucose 6-phosphate ketol-isomerase (EC 5.1.3.15), encoded by YMR099C. added after new annotation (PR #142)
- ATP + sedoheptulose 7-phosphate => ADP + H+ + sedoheptulose 1,7-bisphosphate in the cytoplasm. phosphofructokinase (s7p) (EC 2.7.1.11), encoded by PFK1 [YGR240C] and PFK2 [YMR205C].
- H2O + sedoheptulose 1,7-bisphosphate => phosphate + sedoheptulose 7-phosphate in the cytoplasm. sedoheptulose bisphosphatase (EC 3.1.3.37), encoded by SHB17 [YKR043C]. PMID 21663798, 22672422. model.S(610,855) curated (PR #222)

Genes: ADH4, ADH3, ALD6, FBA1, GPM1, ERR2, ENO1, ENO2, ERR3, ERR1, PGI1, TDH3, TDH1, TDH2, NGK1, HXK1, HXK2, GLK1, EMI2, PFK1, PFK2, PGK1, YOR283W, PDC6, PDC1, PDC5, PDB1, PDA1, LPD1, PDX1, LAT1, CDC19, PYK2, TPI1, ADH5, ADH1, SHB17, YMR099C